Organism: Bos taurus
Category: Metabolic

## Summary
A triglyceride (TG, triacylglycerol, TAG, or triacylglyceride) is an ester derived from glycerol and three fatty acids. Triglycerides are the main constituents of body fat in humans and other animals, as well as vegetable fat. They are also present in the blood to enable the bidirectional transference of adipose fat and blood glucose from the liver, and are a major component of human skin oils (Wikipedia). De novo biosynthesis of triglycerides is also known as the phosphatidic acid pathway, and it is mainly associated with the liver and adipose tissue. All membrane-localized enzymes are coloured dark green in the image. First, dihydroxyacetone phosphate (or glycerone phosphate) from glycolysis is used by the cytosolic enzyme glycerol-3-phosphate dehydrogenase [NAD(+)] to synthesize sn-glycerol 3-phosphate. Second, the mitochondrial outer membrane enzyme glycerol-3-phosphate acyltransferase esterifies an acyl-group to the sn-1 position of sn-glycerol 3-phosphate to form 1-acyl-sn-glycerol 3-phosphate (lysophosphatidic acid or LPA). The next three steps are localized to the endoplasmic reticulum membrane. The enzyme 1-acyl-sn-glycerol-3-phosphate acyltransferase converts LPA into phosphatidic acid (1,2-diacyl-sn-glycerol 3-phosphate) by esterifying an acyl-group to the sn-2 position of the glycerol backbone. Next, magnesium-dependent phosphatidate phosphatase catalyzes the conversion of phosphatidic acid into diacylglycerol. Last, the enzyme diacylglycerol O-acyltransferase synthesizes triacylglycerol from diacylglycerol and a fatty acyl-CoA.

## Steps
1. NADH + Dihydroxyacetone phosphate + Hydrogen Ion => NAD + Glycerol 3-phosphate; catalysed by Glycerol-3-phosphate dehydrogenase [NAD(+)], cytoplasmic (GPD1)
2. Anteisopentacosanoyl-CoA + Glycerol 3-phosphate => Coenzyme A + LPA(a-25:0/0:0); catalysed by Dihydroxyacetone phosphate acyltransferase (GNPAT)
3. Transport: LPA(a-25:0/0:0) [Mitochondrial Outer Membrane] => LPA(a-25:0/0:0) [Endoplasmic Reticulum Membrane]
4. LPA(a-25:0/0:0) + Isoeicosanoyl-CoA => Coenzyme A + PA(a-25:0/i-20:0); catalysed by 1-acyl-sn-glycerol-3-phosphate acyltransferase alpha (AGPAT1)
5. PA(a-25:0/i-20:0) + Water => DG(a-25:0/i-20:0/0:0) + Phosphate; catalysed by Lipin 1 (LPIN1)
6. DG(a-25:0/i-20:0/0:0) + Isodocosanoyl-CoA => Coenzyme A + TG(a-25:0/i-20:0/i-22:0); catalysed by Diacylglycerol O-acyltransferase 1 (DGAT1)

## Linked pathways
Glycolysis via Dihydroxyacetone phosphate

## Proteins
Glycerol-3-phosphate dehydrogenase [NAD(+)], cytoplasmic (GPD1, Q5EA88); Dihydroxyacetone phosphate acyltransferase (GNPAT, A4IF87); Lipin 1 (LPIN1, E1BPE8); Diacylglycerol O-acyltransferase 1 (DGAT1, Q8MK44); 1-acyl-sn-glycerol-3-phosphate acyltransferase alpha (AGPAT1, Q95JH2)

## Metabolites
Anteisopentacosanoyl-CoA; Coenzyme A; DG(a-25:0/i-20:0/0:0); Dihydroxyacetone phosphate; Glycerol 3-phosphate; Hydrogen Ion; Isodocosanoyl-CoA; Isoeicosanoyl-CoA; LPA(a-25:0/0:0); NAD; NADH; PA(a-25:0/i-20:0); Phosphate; TG(a-25:0/i-20:0/i-22:0); Water

Pathway: De Novo Triacylglycerol Biosynthesis TG(a-25:0/i-20:0/i-22:0) (SMP0110936, PW111979)